Propanoate metabolism - Pseudoalteromonas sp. PS1M3
KEGG pathway psps00640
Organism: Pseudoalteromonas sp. PS1M3 (Prokaryotes > Bacteria > other Gammaproteobacteria > Pseudoalteromonas)
Derived from the reference map by orthology, which does not show that the pathway is active here.
Only part of this genome's gene assignments is listed here.
Class: Metabolism > Carbohydrate metabolism

Methylcitrate cycle (module M00982, complete in this genome):
Step 1: Oxaloacetate + Propanoyl-CoA <=> 2-Methylcitrate. 2-Methylcitrate + CoA <=> Propanoyl-CoA + Oxaloacetate + H2O (R00931, EC 2.3.3.5). Catalysed by 2-methylcitrate synthase: prpC (PS1M3_18070).
Step 2: 2-Methylcitrate => 2-Methyl-trans-aconitate. 2-Methylcitrate <=> 2-Methyl-trans-aconitate + H2O (R11263, EC 4.2.1.117). Catalysed by 2-methylcitrate dehydratase (2-methyl-trans-aconitate forming): acnD (PS1M3_18060).
Step 3: 2-Methyl-trans-aconitate <=> (Z)-But-2-ene-1,2,3-tricarboxylate (R11264, EC 5.3.3.-). Catalysed by 2-methylaconitate isomerase: PS1M3_18050.
Step 4: (Z)-But-2-ene-1,2,3-tricarboxylate <=> (2S,3R)-3-Hydroxybutane-1,2,3-tricarboxylate. (2S,3R)-3-Hydroxybutane-1,2,3-tricarboxylate <=> (Z)-But-2-ene-1,2,3-tricarboxylate + H2O (R04425, EC 4.2.1.99). Catalysed by aconitate hydratase A / 2-methylisocitrate dehydratase: PS1M3_30740.
Step 5: (2S,3R)-3-Hydroxybutane-1,2,3-tricarboxylate <=> Succinate. (2S,3R)-3-Hydroxybutane-1,2,3-tricarboxylate <=> Pyruvate + Succinate (R00409, EC 4.1.3.30). Catalysed by methylisocitrate lyase: prpB (PS1M3_18080).
Step 6: Succinate => Fumarate. Quinone + Succinate <=> Hydroquinone + Fumarate (R02164, EC 1.3.5.1). Catalysed by succinate dehydrogenase flavoprotein subunit: sdhA (PS1M3_16730); succinate dehydrogenase iron-sulfur subunit: sdhB (PS1M3_16720); succinate dehydrogenase cytochrome b subunit: sdhC (PS1M3_16750); succinate dehydrogenase membrane anchor subunit: sdhD (PS1M3_16740).
Step 7: Fumarate => (S)-Malate. (S)-Malate <=> Fumarate + H2O (R01082, EC 4.2.1.2). Catalysed by fumarate hydratase, class II: fumC (PS1M3_00440).
Step 8: (S)-Malate => Oxaloacetate. (S)-Malate + NAD+ <=> Oxaloacetate + NADH + H+ (R00342, EC 1.1.1.37). Catalysed by malate dehydrogenase: mdh (PS1M3_28460).

Further reactions:
  Propenoyl-CoA <=> 3-Hydroxypropionyl-CoA. 3-Hydroxypropionyl-CoA <=> Propenoyl-CoA + H2O (R03045, EC 4.2.1.17). Catalysed by 3-hydroxyacyl-CoA dehydrogenase / enoyl-CoA hydratase / 3-hydroxybutyryl-CoA epimerase: fadJ (PS1M3_21680); 3-hydroxyacyl-CoA dehydrogenase / enoyl-CoA hydratase / 3-hydroxybutyryl-CoA epimerase / enoyl-CoA isomerase: fadB (PS1M3_00110).
  3-Oxopropanoate => Acetyl-CoA. 3-Oxopropanoate + CoA + NAD+ <=> Acetyl-CoA + CO2 + NADH + H+ (R00705, EC 1.2.1.18, 1.2.1.27). Catalysed by malonate-semialdehyde dehydrogenase (acetylating) / methylmalonate-semialdehyde dehydrogenase: ivdB (PS1M3_15440).
  3-Oxopropanoate => Acetyl-CoA. 3-Oxopropanoate + CoA + NADP+ <=> Acetyl-CoA + CO2 + NADPH + H+ (R00706, EC 1.2.1.18). Catalysed by malonate-semialdehyde dehydrogenase (acetylating) / methylmalonate-semialdehyde dehydrogenase: ivdB.
  Propanoyl-CoA <=> Propionyladenylate. Propionyladenylate + CoA <=> AMP + Propanoyl-CoA (R00926, EC 6.2.1.1). Catalysed by acetyl-CoA synthetase: acsA (PS1M3_24050).
  Propionyladenylate <=> Propanoate. ATP + Propanoate <=> Diphosphate + Propionyladenylate (R01354, EC 6.2.1.1). Catalysed by acetyl-CoA synthetase: acsA.
  Thiamin diphosphate + 2-Oxobutanoate => 2-(alpha-Hydroxypropyl)thiamine diphosphate. 2-Oxobutanoate + Thiamin diphosphate <=> 2-(alpha-Hydroxypropyl)thiamine diphosphate + CO2 (R10996, EC 1.2.4.4). Catalysed by 2-oxoisovalerate dehydrogenase E1 component subunit alpha: bkdA1 (PS1M3_16560); 2-oxoisovalerate dehydrogenase E1 component subunit beta: bkdA2 (PS1M3_16550).
  2-(alpha-Hydroxypropyl)thiamine diphosphate + Enzyme N6-(lipoyl)lysine <=> Enzyme N6-(S-propyldihydrolipoyl)lysine + Thiamin diphosphate (R10997, EC 1.2.4.4). Catalysed by 2-oxoisovalerate dehydrogenase E1 component subunit alpha: bkdA1; 2-oxoisovalerate dehydrogenase E1 component subunit beta: bkdA2.
  Enzyme N6-(S-propyldihydrolipoyl)lysine => Enzyme N6-(dihydrolipoyl)lysine + Propanoyl-CoA. Propanoyl-CoA + Enzyme N6-(dihydrolipoyl)lysine <=> CoA + Enzyme N6-(S-propyldihydrolipoyl)lysine (R10998, EC 2.3.1.168). Catalysed by 2-oxoisovalerate dehydrogenase E2 component (dihydrolipoyl transacylase): bkdB (PS1M3_16540).
  Propanoate <=> Propanoyl phosphate. ATP + Propanoate <=> ADP + Propanoyl phosphate (R01353, EC 2.7.2.1). Catalysed by acetate kinase: ackA (PS1M3_13590).
  Acetyl-CoA => Malonyl-CoA. ATP + Acetyl-CoA + HCO3- <=> ADP + Orthophosphate + Malonyl-CoA (R00742, EC 6.4.1.2). Catalysed by acetyl-CoA carboxylase carboxyl transferase subunit beta: accD1 (PS1M3_09070); acetyl-CoA carboxylase biotin carboxyl carrier protein: accB (PS1M3_29770).
  (S)-Methylmalonate semialdehyde => Propanoyl-CoA. (S)-Methylmalonate semialdehyde + CoA + NAD+ <=> Propanoyl-CoA + CO2 + NADH + H+ (R00935, EC 1.2.1.27). Catalysed by malonate-semialdehyde dehydrogenase (acetylating) / methylmalonate-semialdehyde dehydrogenase: ivdB.
  Succinate <=> Succinyl-CoA. ATP + Succinate + CoA <=> ADP + Orthophosphate + Succinyl-CoA (R00405, EC 6.2.1.5). Catalysed by succinyl-CoA synthetase beta subunit: sucC (PS1M3_16690).
  Glycerone phosphate => Methylglyoxal. Glycerone phosphate <=> Methylglyoxal + Orthophosphate (R01016, EC 4.2.3.3). Catalysed by methylglyoxal synthase: mgsA (PS1M3_08080).

Modules complete in this genome:
  Methylcitrate cycle (M00982)
